AGORA2 Escherichia coli E2348 69: CoA synthesis
Organism: Escherichia coli E2348 69
13 reactions and 11 genes.

1. ATP:Pantothenate 4-Phosphotransferase, EC 2.7.1.33
   ATP + pantetheine <=> ADP + H+ + Pantetheine 4-phosphate  (cytosol)
   Genes: 216593.1.4820_7.peg
   MetaNetX MNXR5843

2. Phosphopantetheine Adenylyltransferase (Ec 2.7.7.3)
   ATP + H+ + Pantetheine 4-phosphate => Dephospho-CoA + Diphosphate  (cytosol)
   Genes: 216593.1.4377_15.peg
   MetaNetX MNXR4514

3. Dephospho Coenzyme A Kinase, EC 2.7.1.24
   ATP + Dephospho-CoA => ADP + CoA + H+  (cytosol)
   Genes: 216593.1.3470_12.peg
   Rhea 18248; KEGG R00130; MetaNetX MNXR97762

4. 2 dehydropantoate formaldehyde lyase 3 methyl 2 oxobutanoate forming
   2-Dehydropantoate <=> 3-methyl-2-oxobutanoate + formaldehyde  (cytosol)
   Genes: L890_RS16970
   MetaNetX MNXR7147

5. 3-methyl-2-oxobutanoate hydroxymethyltransferase, EC 2.1.2.11
   3-methyl-2-oxobutanoate + H2O + 5,10-Methylenetetrahydrofolate => 2-Dehydropantoate + 5,6,7,8-Tetrahydrofolate  (cytosol)
   Genes: 216593.1.3437.peg
   MetaNetX MNXR3626

6. 2-dehydropantoate 2-reductase, EC 1.1.1.169
   2-Dehydropantoate + H+ + NADPH => NADP+ + (R)-Pantoate  (cytosol)
   Genes: 216593.1.3177.peg

7. pantothenate synthase, EC 6.3.2.1
   beta-alanine + ATP + (R)-Pantoate => AMP + H+ + (R)-Pantothenate + Diphosphate  (cytosol)
   Genes: 216593.1.3438.peg
   MetaNetX MNXR4088

8. Pantothenate Kinase, EC 2.7.1.33
   ATP + (R)-Pantothenate => D-4-Phosphopantothenate + ADP + H+  (cytosol)
   Genes: 216593.1.4820_7.peg
   Rhea 16376; KEGG R03018; MetaNetX MNXR103050

9. Phosphopantothenate-Cysteine Ligase, EC 6.3.2.-, 6.3.2.5
   D-4-Phosphopantothenate + ATP + L-cysteine => N-((R)-4-Phosphopantothenoyl)-L-cysteine + AMP + H+ + Diphosphate  (cytosol)
   Genes: L890_RS10350
   Rhea 25159; KEGG R04230; MetaNetX MNXR103120

10. Phosphopantothenoylcysteine Decarboxylase, EC 4.1.1.36
   N-((R)-4-Phosphopantothenoyl)-L-cysteine + H+ => CO2 + Pantetheine 4-phosphate  (cytosol)
   Genes: 216593.1.4382.peg
   Rhea 16796; KEGG R03269; MetaNetX MNXR103098

11. (R)-4-Phosphopantothenate:L-Cysteine Ligase Ec:6.3.2.5
   D-4-Phosphopantothenate + CTP + L-cysteine => N-((R)-4-Phosphopantothenoyl)-L-cysteine + CMP + H+ + Diphosphate  (cytosol)
   Genes: 216593.1.4382.peg
   MetaNetX MNXR4400

12. acyl-carrier protein synthase, EC 2.7.8.7
   apoprotein + CoA => acyl carrier protein + H+ + adenosine 3,5-bismonophosphate(4-)  (cytosol)
   Genes: L890_RS02300
   MetaNetX MNXR81542

13. [acyl-carrier-protein] phosphodiesterase, EC 3.1.4.14
   acyl carrier protein + H2O => apoprotein + H+ + Pantetheine 4-phosphate  (cytosol)
   Genes: L890_RS11275
   MetaNetX MNXR81549

Genes: L890_RS16970, L890_RS02300, L890_RS11275, 216593.1.3470_12.peg, 216593.1.3177.peg, 216593.1.3437.peg, 216593.1.3438.peg, 216593.1.4820_7.peg, 216593.1.4382.peg, L890_RS10350, 216593.1.4377_15.peg